One subsystem of HOT1A3_2OrMore_nogap_model_SEED_model (wosnat/HOT1A3-model), a genome-scale metabolic model of an organism or community that the file does not name: 14 reactions and 8 genes.
The model file names no subsystems; reactions are grouped by the subsystem or pathway that their identifiers have in BiGG, VMH, KEGG or MetaCyc, so a group may be only a fragment of its pathway.

1. 5-methyltetrahydrofolate:NADP+ oxidoreductase, EC 1.5.1.20
   NADP + 5-Methyltetrahydrofolate ⇌ NADPH + H+ + 5-10-Methylenetetrahydrofolate  (cytosol_0)
   Genes: ACZ81_RS17710

2. 5,10-methylenetetrahydrofolate:NADP+ oxidoreductase, EC 1.5.1.5
   NADP + 5-10-Methylenetetrahydrofolate ⇌ NADPH + 5-10-Methenyltetrahydrofolate  (cytosol_0)
   Genes: ACZ81_RS13385

3. 5,10-Methenyltetrahydrofolate 5-hydrolase(decyclizing), EC 3.5.4.9
   H2O + 5-10-Methenyltetrahydrofolate ⇌ H+ + 10-Formyltetrahydrofolate  (cytosol_0)
   Genes: ACZ81_RS13385

4. 10-Formyltetrahydrofolate:L-methionyl-tRNA N-formyltransferase, EC 2.1.2.9
   10-Formyltetrahydrofolate + L-Methionyl-tRNA ⇌ H+ + Tetrahydrofolate + N-Formylmethionyl-tRNA  (cytosol_0)
   Genes: ACZ81_RS00095

5. rxn03005, EC 2.1.2.2
   2 H+ + Tetrahydrofolate + N-Formyl-GAR ⇌ H2O + 5-10-Methenyltetrahydrofolate + GAR  (cytosol_0)
   Genes: ACZ81_RS10825

6. S Aminomethyldihydrolipoylprotein 6S tetrahydrofolate aminomethyltransferase ammonia forming, EC 2.1.2.10
   H2O + 5-10-Methenyltetrahydrofolate ⇌ H+ + 5-Formyltetrahydrofolate  (cytosol_0)
   Genes: ACZ81_RS14470

7. 5-Formyltetrahydrofolate cyclo-ligase (ADP-forming), EC 6.3.3.2
   ATP + 5-Formyltetrahydrofolate → ADP + Phosphate + 5-10-Methenyltetrahydrofolate  (cytosol_0)
   Genes: ACZ81_RS14585

8. 5,6,7,8-Tetrahydrofolate:NAD+ oxidoreductase, EC 1.5.1.3
   2 NAD + Tetrahydrofolate ⇌ 2 NADH + 2 H+ + Folate  (cytosol_0)
   Genes: ACZ81_RS02710

9. Dihydrofolate:NAD+ oxidoreductase, EC 1.5.1.3
   NAD + Dihydrofolate ⇌ NADH + H+ + Folate  (cytosol_0)
   Genes: ACZ81_RS02710

10. Dihydrofolate:NADP+ oxidoreductase, EC 1.5.1.3
   NADP + Dihydrofolate ⇌ NADPH + H+ + Folate  (cytosol_0)
   Genes: ACZ81_RS02710

11. 5 6 7 8 tetrahydrofolate NADP plus oxidoreductase, EC 1.5.1.3
   2 NADPH + 2 H+ + Folate ⇌ 2 NADP + Tetrahydrofolate  (cytosol_0)
   Genes: ACZ81_RS02710

12. 5,6,7,8-Tetrahydrofolate:NAD+ oxidoreductase, EC 1.5.1.3
   NAD + Tetrahydrofolate ⇌ NADH + H+ + Dihydrofolate  (cytosol_0)
   Genes: ACZ81_RS18150 or ACZ81_RS02710

13. 5,6,7,8-Tetrahydrofolate:NADP+ oxidoreductase, EC 1.5.1.3
   NADP + Tetrahydrofolate ⇌ NADPH + H+ + Dihydrofolate  (cytosol_0)
   Genes: ACZ81_RS02710 or ACZ81_RS18150

14. 5-methyltetrahydrofolate:NAD+ oxidoreductase, EC 1.5.1.20
   NAD + 5-Methyltetrahydrofolate ⇌ NADH + H+ + 5-10-Methylenetetrahydrofolate  (cytosol_0)
   Genes: ACZ81_RS17710

Genes: ACZ81_RS17710, ACZ81_RS13385, ACZ81_RS14585, ACZ81_RS10825, ACZ81_RS02710, ACZ81_RS00095, ACZ81_RS18150, ACZ81_RS14470

Subsystem: One carbon pool by folate